1033741.6 (emmamglass/ProbioticsAndWomensHealth): Sphingolipid metabolism
Organism: Microvirga massiliensis
7 reactions and 12 genes.
The model file names no subsystems; reactions are grouped by the subsystem or pathway that their identifiers have in BiGG, VMH, KEGG or MetaCyc, so a group may be only a fragment of its pathway.
Identifiers like paeh:H70357_13430 are KEGG genes, often of other species, which seem to stand in for this genome's matching genes.

1. R06099 (rxn15402_c), EC 3.2.1.23
   LacCer + H2O <-> alpha-D-Galactose + Glucocerebroside  (cytosol)
   Genes: paeh:H70357_13430 or tsc:TSC_c19250

2. UDPglucose:N-acylsphingosine D-glucosyltransferase (rxn01088_c), EC 2.4.1.80
   UDP-glucose + Ceramide <-> Glucocerebroside + UDP  (cytosol)
   Genes: mno:Mnod_7359

3. D-Glucosyl-N-acylsphingosine glucohydrolase (rxn15218_c), EC 3.2.1.45
   H2O + Glucocerebroside <-> Ceramide + ALPHA-D-GLUCOSE  (cytosol)
   Genes: cap:CLDAP_33410

4. N-Acylsphingosine amidohydrolase (rxn15216_c), EC 3.5.1.23
   H2O + Ceramide <-> Sphingoid + Fatty acid  (cytosol)
   Genes: kos:KORDIASMS9_00979 or nfr:ERS450000_03561

5. Sulfatide sulfohydrolase (rxn06798_c), EC 3.1.6.1, 3.1.6.8
   Sulfatide + H2O <-> Cerebroside + Sulfate + H+  (cytosol)
   Genes: lpav:PLANPX_0494 or plw:D5F53_27840 or vir:X953_15095 or alr:DS731_01495

6. Acylneuraminyl hydrolase (rxn15443_c), EC 3.2.1.18
   Cerebroside + 5-acetamido-3,5-dideoxy-D-glycero-beta-D-galacto-non-2-ulopyranosonate <-> GM4 + H2O  (cytosol)
   Genes: bvs:BARVI_04125

7. Sphinganine-1-phosphate aldolase (rxn32683_c), EC 4.1.2.27
   Sphinganine 1-phosphate <-> Phosphoethanolamine + Hexadecanal  (cytosol)
   Genes: sfd:USDA257_c18320

Genes: mno:Mnod_7359, paeh:H70357_13430, tsc:TSC_c19250, kos:KORDIASMS9_00979, nfr:ERS450000_03561, lpav:PLANPX_0494, plw:D5F53_27840, vir:X953_15095, alr:DS731_01495, cap:CLDAP_33410, sfd:USDA257_c18320, bvs:BARVI_04125